A KEGG organism pathway
Organism: Hyperoodon ampullatus (northern bottlenose whale)
The steps and any description are KEGG's general ones. This genome's genes are matched to them by orthology.
Only part of this genome's gene assignments is listed here. (part 1 of 6)

Reaction sequence 1
Step 1: Acetyl-[acyl-carrier protein] + Malonyl-[acyl-carrier protein] <=> Acetoacetyl-[acp]. Acetyl-[acyl-carrier protein] + Malonyl-[acyl-carrier protein] <=> Acetoacetyl-[acp] + CO2 + Acyl-carrier protein (R04355, EC 2.3.1.179, 2.3.1.85). Catalysed by fatty acid synthase, animal type: FASN (307067330); 3-oxoacyl-[acyl-carrier-protein] synthase II: OXSM (307053407).
Step 2: Acetoacetyl-[acp] <=> (3R)-3-Hydroxybutanoyl-[acyl-carrier protein]. (3R)-3-Hydroxybutanoyl-[acyl-carrier protein] + NADP+ <=> Acetoacetyl-[acp] + NADPH + H+ (R04533, EC 2.3.1.85). Catalysed by fatty acid synthase, animal type: FASN.
Step 3: (3R)-3-Hydroxybutanoyl-[acyl-carrier protein] <=> But-2-enoyl-[acyl-carrier protein]. (3R)-3-Hydroxybutanoyl-[acyl-carrier protein] <=> But-2-enoyl-[acyl-carrier protein] + H2O (R04428, EC 2.3.1.85). Catalysed by fatty acid synthase, animal type: FASN.
Step 4: But-2-enoyl-[acyl-carrier protein] <=> Butyryl-[acp]. Butyryl-[acp] + NADP+ <=> But-2-enoyl-[acyl-carrier protein] + NADPH + H+ (R04430, EC 2.3.1.85). Catalysed by fatty acid synthase, animal type: FASN.
Step 5: Butyryl-[acp] + Malonyl-[acyl-carrier protein] <=> 3-Oxohexanoyl-[acp]. Butyryl-[acp] + Malonyl-[acyl-carrier protein] <=> 3-Oxohexanoyl-[acp] + CO2 + Acyl-carrier protein (R04952, EC 2.3.1.179, 2.3.1.85). Catalysed by fatty acid synthase, animal type: FASN; 3-oxoacyl-[acyl-carrier-protein] synthase II: OXSM.
Step 6: 3-Oxohexanoyl-[acp] <=> (3R)-3-Hydroxyhexanoyl-[acyl-carrier protein]. (3R)-3-Hydroxyhexanoyl-[acyl-carrier protein] + NADP+ <=> 3-Oxohexanoyl-[acp] + NADPH + H+ (R04953, EC 2.3.1.85). Catalysed by fatty acid synthase, animal type: FASN.
Step 7: (3R)-3-Hydroxyhexanoyl-[acyl-carrier protein] <=> trans-Hex-2-enoyl-[acp]. (3R)-3-Hydroxyhexanoyl-[acyl-carrier protein] <=> trans-Hex-2-enoyl-[acp] + H2O (R04954, EC 2.3.1.85). Catalysed by fatty acid synthase, animal type: FASN.
Step 8: trans-Hex-2-enoyl-[acp] <=> Hexanoyl-[acp]. Hexanoyl-[acp] + NADP+ <=> trans-Hex-2-enoyl-[acp] + NADPH + H+ (R04956, EC 2.3.1.85). Catalysed by fatty acid synthase, animal type: FASN.
Step 9: Hexanoyl-[acp] + Malonyl-[acyl-carrier protein] <=> 3-Oxooctanoyl-[acp]. Hexanoyl-[acp] + Malonyl-[acyl-carrier protein] <=> 3-Oxooctanoyl-[acp] + CO2 + Acyl-carrier protein (R04957, EC 2.3.1.179, 2.3.1.85). Catalysed by fatty acid synthase, animal type: FASN; 3-oxoacyl-[acyl-carrier-protein] synthase II: OXSM.
Step 10: 3-Oxooctanoyl-[acp] <=> (3R)-3-Hydroxyoctanoyl-[acyl-carrier protein]. (3R)-3-Hydroxyoctanoyl-[acyl-carrier protein] + NADP+ <=> 3-Oxooctanoyl-[acp] + NADPH + H+ (R04536, EC 2.3.1.85). Catalysed by fatty acid synthase, animal type: FASN.
Step 11: (3R)-3-Hydroxyoctanoyl-[acyl-carrier protein] <=> trans-Oct-2-enoyl-[acp]. (3R)-3-Hydroxyoctanoyl-[acyl-carrier protein] <=> trans-Oct-2-enoyl-[acp] + H2O (R04537, EC 2.3.1.85). Catalysed by fatty acid synthase, animal type: FASN.
Step 12: trans-Oct-2-enoyl-[acp] <=> Octanoyl-[acp]. Octanoyl-[acp] + NADP+ <=> trans-Oct-2-enoyl-[acp] + NADPH + H+ (R04959, EC 2.3.1.85). Catalysed by fatty acid synthase, animal type: FASN.
Step 13: Octanoyl-[acp] + Malonyl-[acyl-carrier protein] <=> 3-Oxodecanoyl-[acp]. Octanoyl-[acp] + Malonyl-[acyl-carrier protein] <=> 3-Oxodecanoyl-[acp] + CO2 + Acyl-carrier protein (R04960, EC 2.3.1.179, 2.3.1.85). Catalysed by fatty acid synthase, animal type: FASN; 3-oxoacyl-[acyl-carrier-protein] synthase II: OXSM.
Step 14: 3-Oxodecanoyl-[acp] <=> (3R)-3-Hydroxydecanoyl-[acyl-carrier protein]. (3R)-3-Hydroxydecanoyl-[acyl-carrier protein] + NADP+ <=> 3-Oxodecanoyl-[acp] + NADPH (R04534, EC 2.3.1.85). Catalysed by fatty acid synthase, animal type: FASN.
Step 15: (3R)-3-Hydroxydecanoyl-[acyl-carrier protein] <=> trans-Dec-2-enoyl-[acp]. (3R)-3-Hydroxydecanoyl-[acyl-carrier protein] <=> trans-Dec-2-enoyl-[acp] + H2O (R04535, EC 2.3.1.85). Catalysed by fatty acid synthase, animal type: FASN.
Step 16: trans-Dec-2-enoyl-[acp] <=> Decanoyl-[acp]. Decanoyl-[acp] + NADP+ <=> trans-Dec-2-enoyl-[acp] + NADPH + H+ (R04962, EC 2.3.1.85). Catalysed by fatty acid synthase, animal type: FASN.
Step 17: Decanoyl-[acp] + Malonyl-[acyl-carrier protein] <=> 3-Oxododecanoyl-[acp]. Decanoyl-[acp] + Malonyl-[acyl-carrier protein] <=> 3-Oxododecanoyl-[acp] + CO2 + Acyl-carrier protein (R04963, EC 2.3.1.179, 2.3.1.85). Catalysed by fatty acid synthase, animal type: FASN; 3-oxoacyl-[acyl-carrier-protein] synthase II: OXSM.
Step 18: 3-Oxododecanoyl-[acp] <=> (3R)-3-Hydroxydodecanoyl-[acyl-carrier protein]. (3R)-3-Hydroxydodecanoyl-[acyl-carrier protein] + NADP+ <=> 3-Oxododecanoyl-[acp] + NADPH + H+ (R04964, EC 2.3.1.85). Catalysed by fatty acid synthase, animal type: FASN.
Step 19: (3R)-3-Hydroxydodecanoyl-[acyl-carrier protein] <=> trans-Dodec-2-enoyl-[acp]. (3R)-3-Hydroxydodecanoyl-[acyl-carrier protein] <=> trans-Dodec-2-enoyl-[acp] + H2O (R04965, EC 2.3.1.85). Catalysed by fatty acid synthase, animal type: FASN.
Step 20: trans-Dodec-2-enoyl-[acp] <=> Dodecanoyl-[acyl-carrier protein]. Dodecanoyl-[acyl-carrier protein] + NADP+ <=> trans-Dodec-2-enoyl-[acp] + NADPH + H+ (R04725, EC 2.3.1.85). Catalysed by fatty acid synthase, animal type: FASN.
Step 21: Dodecanoyl-[acyl-carrier protein] + Malonyl-[acyl-carrier protein] <=> 3-Oxotetradecanoyl-[acp]. Dodecanoyl-[acyl-carrier protein] + Malonyl-[acyl-carrier protein] <=> 3-Oxotetradecanoyl-[acp] + CO2 + Acyl-carrier protein (R04726, EC 2.3.1.179, 2.3.1.85). Catalysed by fatty acid synthase, animal type: FASN; 3-oxoacyl-[acyl-carrier-protein] synthase II: OXSM.
Step 22: 3-Oxotetradecanoyl-[acp] <=> (3R)-3-Hydroxytetradecanoyl-[acyl-carrier protein]. (3R)-3-Hydroxytetradecanoyl-[acyl-carrier protein] + NADP+ <=> 3-Oxotetradecanoyl-[acp] + NADPH + H+ (R04566, EC 2.3.1.85). Catalysed by fatty acid synthase, animal type: FASN.
Step 23: (3R)-3-Hydroxytetradecanoyl-[acyl-carrier protein] <=> trans-Tetradec-2-enoyl-[acp]. (3R)-3-Hydroxytetradecanoyl-[acyl-carrier protein] <=> trans-Tetradec-2-enoyl-[acp] + H2O (R04568, EC 2.3.1.85). Catalysed by fatty acid synthase, animal type: FASN.
Step 24: trans-Tetradec-2-enoyl-[acp] <=> Tetradecanoyl-[acp]. Tetradecanoyl-[acp] + NADP+ <=> trans-Tetradec-2-enoyl-[acp] + NADPH + H+ (R04967, EC 2.3.1.85). Catalysed by fatty acid synthase, animal type: FASN.
Step 25: Tetradecanoyl-[acp] + Malonyl-[acyl-carrier protein] <=> 3-Oxohexadecanoyl-[acp]. Tetradecanoyl-[acp] + Malonyl-[acyl-carrier protein] <=> 3-Oxohexadecanoyl-[acp] + CO2 + Acyl-carrier protein (R04968, EC 2.3.1.179, 2.3.1.85). Catalysed by fatty acid synthase, animal type: FASN; 3-oxoacyl-[acyl-carrier-protein] synthase II: OXSM.
Step 26: 3-Oxohexadecanoyl-[acp] <=> (3R)-3-Hydroxypalmitoyl-[acyl-carrier protein]. (3R)-3-Hydroxypalmitoyl-[acyl-carrier protein] + NADP+ <=> 3-Oxohexadecanoyl-[acp] + NADPH + H+ (R04543, EC 2.3.1.85). Catalysed by fatty acid synthase, animal type: FASN.
Step 27: (3R)-3-Hydroxypalmitoyl-[acyl-carrier protein] <=> trans-Hexadec-2-enoyl-[acp]. (3R)-3-Hydroxypalmitoyl-[acyl-carrier protein] <=> trans-Hexadec-2-enoyl-[acp] + H2O (R04544, EC 2.3.1.85). Catalysed by fatty acid synthase, animal type: FASN.
Step 28: trans-Hexadec-2-enoyl-[acp] <=> Hexadecanoyl-[acp]. Hexadecanoyl-[acp] + NADP+ <=> trans-Hexadec-2-enoyl-[acp] + NADPH + H+ (R04970, EC 2.3.1.85). Catalysed by fatty acid synthase, animal type: FASN.

Reaction sequence 2
Step 1: Palmitoyl-CoA <=> trans-Hexadec-2-enoyl-CoA. Palmitoyl-CoA + FAD <=> trans-Hexadec-2-enoyl-CoA + FADH2 (R01279, EC 1.3.3.6, 1.3.8.7). Catalysed by acyl-CoA oxidase: ACOX3 (307056445), ACOX1 (307068205); acyl-CoA dehydrogenase: ACADM (307069373).
Step 2: trans-Hexadec-2-enoyl-CoA <=> (S)-3-Hydroxyhexadecanoyl-CoA. (S)-3-Hydroxyhexadecanoyl-CoA <=> trans-Hexadec-2-enoyl-CoA + H2O (R04738, EC 4.2.1.17). Catalysed by enoyl-CoA hydratase: ECHS1 (307062521); enoyl-CoA hydratase / 3-hydroxyacyl-CoA dehydrogenase / 3,2-trans-enoyl-CoA isomerase: EHHADH (307053596); enoyl-CoA hydratase / long-chain 3-hydroxyacyl-CoA dehydrogenase: HADHA (307064524).
Step 3: (S)-3-Hydroxyhexadecanoyl-CoA <=> 3-Oxopalmitoyl-CoA. (S)-3-Hydroxyhexadecanoyl-CoA + NAD+ <=> 3-Oxopalmitoyl-CoA + NADH + H+ (R04737, EC 1.1.1.211, 1.1.1.35). Catalysed by enoyl-CoA hydratase / 3-hydroxyacyl-CoA dehydrogenase / 3,2-trans-enoyl-CoA isomerase: EHHADH; enoyl-CoA hydratase / long-chain 3-hydroxyacyl-CoA dehydrogenase: HADHA.
Step 4: 3-Oxopalmitoyl-CoA <=> Tetradecanoyl-CoA + Acetyl-CoA. Tetradecanoyl-CoA + Acetyl-CoA <=> CoA + 3-Oxopalmitoyl-CoA (R03991, EC 2.3.1.16). Catalysed by acetyl-CoA acyltransferase 2: ACAA2 (307062477).
Step 5: Tetradecanoyl-CoA <=> trans-Tetradec-2-enoyl-CoA. Tetradecanoyl-CoA + FAD <=> trans-Tetradec-2-enoyl-CoA + FADH2 (R03990, EC 1.3.3.6, 1.3.8.7). Catalysed by acyl-CoA oxidase: ACOX3, ACOX1; acyl-CoA dehydrogenase: ACADM.
Step 6: trans-Tetradec-2-enoyl-CoA <=> (S)-3-Hydroxytetradecanoyl-CoA. (S)-3-Hydroxytetradecanoyl-CoA <=> trans-Tetradec-2-enoyl-CoA + H2O (R04740, EC 4.2.1.17). Catalysed by enoyl-CoA hydratase: ECHS1; enoyl-CoA hydratase / 3-hydroxyacyl-CoA dehydrogenase / 3,2-trans-enoyl-CoA isomerase: EHHADH; enoyl-CoA hydratase / long-chain 3-hydroxyacyl-CoA dehydrogenase: HADHA.
Step 7: (S)-3-Hydroxytetradecanoyl-CoA <=> 3-Oxotetradecanoyl-CoA. (S)-3-Hydroxytetradecanoyl-CoA + NAD+ <=> 3-Oxotetradecanoyl-CoA + NADH (R04739, EC 1.1.1.211, 1.1.1.35). Catalysed by enoyl-CoA hydratase / 3-hydroxyacyl-CoA dehydrogenase / 3,2-trans-enoyl-CoA isomerase: EHHADH; enoyl-CoA hydratase / long-chain 3-hydroxyacyl-CoA dehydrogenase: HADHA.
Step 8: 3-Oxotetradecanoyl-CoA <=> Lauroyl-CoA + Acetyl-CoA. Lauroyl-CoA + Acetyl-CoA <=> CoA + 3-Oxotetradecanoyl-CoA (R03858, EC 2.3.1.16). Catalysed by acetyl-CoA acyltransferase 2: ACAA2.
Step 9: Lauroyl-CoA <=> 2-trans-Dodecenoyl-CoA. Lauroyl-CoA + FAD <=> 2-trans-Dodecenoyl-CoA + FADH2 (R03857, EC 1.3.3.6, 1.3.8.7). Catalysed by acyl-CoA oxidase: ACOX3, ACOX1; acyl-CoA dehydrogenase: ACADM.
Step 10: 2-trans-Dodecenoyl-CoA <=> (S)-3-Hydroxydodecanoyl-CoA. (S)-3-Hydroxydodecanoyl-CoA <=> 2-trans-Dodecenoyl-CoA + H2O (R04170, EC 4.2.1.17). Catalysed by enoyl-CoA hydratase: ECHS1; enoyl-CoA hydratase / 3-hydroxyacyl-CoA dehydrogenase / 3,2-trans-enoyl-CoA isomerase: EHHADH; enoyl-CoA hydratase / long-chain 3-hydroxyacyl-CoA dehydrogenase: HADHA.
Step 11: (S)-3-Hydroxydodecanoyl-CoA <=> 3-Oxododecanoyl-CoA. (S)-3-Hydroxydodecanoyl-CoA + NAD+ <=> 3-Oxododecanoyl-CoA + NADH + H+ (R04741, EC 1.1.1.211, 1.1.1.35). Catalysed by enoyl-CoA hydratase / 3-hydroxyacyl-CoA dehydrogenase / 3,2-trans-enoyl-CoA isomerase: EHHADH; enoyl-CoA hydratase / long-chain 3-hydroxyacyl-CoA dehydrogenase: HADHA.
Step 12: 3-Oxododecanoyl-CoA <=> Decanoyl-CoA + Acetyl-CoA. Decanoyl-CoA + Acetyl-CoA <=> CoA + 3-Oxododecanoyl-CoA (R04742, EC 2.3.1.16). Catalysed by acetyl-CoA acyltransferase 2: ACAA2.
Step 13: Decanoyl-CoA <=> trans-Dec-2-enoyl-CoA. Decanoyl-CoA + FAD <=> trans-Dec-2-enoyl-CoA + FADH2 (R04754, EC 1.3.3.6, 1.3.8.7). Catalysed by acyl-CoA oxidase: ACOX3, ACOX1; acyl-CoA dehydrogenase: ACADM.
Step 14: trans-Dec-2-enoyl-CoA <=> (S)-Hydroxydecanoyl-CoA. (S)-Hydroxydecanoyl-CoA <=> trans-Dec-2-enoyl-CoA + H2O (R04744, EC 4.2.1.17). Catalysed by enoyl-CoA hydratase: ECHS1; enoyl-CoA hydratase / 3-hydroxyacyl-CoA dehydrogenase / 3,2-trans-enoyl-CoA isomerase: EHHADH; enoyl-CoA hydratase / long-chain 3-hydroxyacyl-CoA dehydrogenase: HADHA.
Step 15: (S)-Hydroxydecanoyl-CoA <=> 3-Oxodecanoyl-CoA. (S)-Hydroxydecanoyl-CoA + NAD+ <=> 3-Oxodecanoyl-CoA + NADH + H+ (R04743, EC 1.1.1.211, 1.1.1.35). Catalysed by enoyl-CoA hydratase / 3-hydroxyacyl-CoA dehydrogenase / 3,2-trans-enoyl-CoA isomerase: EHHADH; enoyl-CoA hydratase / long-chain 3-hydroxyacyl-CoA dehydrogenase: HADHA.
Step 16: 3-Oxodecanoyl-CoA <=> Octanoyl-CoA + Acetyl-CoA. Octanoyl-CoA + Acetyl-CoA <=> CoA + 3-Oxodecanoyl-CoA (R03778, EC 2.3.1.16). Catalysed by acetyl-CoA acyltransferase 2: ACAA2.
Step 17: Octanoyl-CoA <=> trans-Oct-2-enoyl-CoA. Octanoyl-CoA + FAD <=> trans-Oct-2-enoyl-CoA + FADH2 (R03777, EC 1.3.3.6, 1.3.8.7). Catalysed by acyl-CoA oxidase: ACOX3, ACOX1; acyl-CoA dehydrogenase: ACADM.
Step 18: trans-Oct-2-enoyl-CoA <=> (S)-3-Hydroxyoctanoyl-CoA. (S)-3-Hydroxyoctanoyl-CoA <=> trans-Oct-2-enoyl-CoA + H2O (R04746, EC 4.2.1.17). Catalysed by enoyl-CoA hydratase: ECHS1; enoyl-CoA hydratase / 3-hydroxyacyl-CoA dehydrogenase / 3,2-trans-enoyl-CoA isomerase: EHHADH; enoyl-CoA hydratase / long-chain 3-hydroxyacyl-CoA dehydrogenase: HADHA.
Step 19: (S)-3-Hydroxyoctanoyl-CoA <=> 3-Oxooctanoyl-CoA. (S)-3-Hydroxyoctanoyl-CoA + NAD+ <=> 3-Oxooctanoyl-CoA + NADH + H+ (R04745, EC 1.1.1.211, 1.1.1.35). Catalysed by enoyl-CoA hydratase / 3-hydroxyacyl-CoA dehydrogenase / 3,2-trans-enoyl-CoA isomerase: EHHADH; enoyl-CoA hydratase / long-chain 3-hydroxyacyl-CoA dehydrogenase: HADHA.
Step 20: 3-Oxooctanoyl-CoA <=> Hexanoyl-CoA + Acetyl-CoA. Hexanoyl-CoA + Acetyl-CoA <=> CoA + 3-Oxooctanoyl-CoA (R04747, EC 2.3.1.16). Catalysed by acetyl-CoA acyltransferase 2: ACAA2.
Step 21: Hexanoyl-CoA <=> trans-Hex-2-enoyl-CoA. Hexanoyl-CoA + FAD <=> trans-Hex-2-enoyl-CoA + FADH2 (R04751, EC 1.3.3.6, 1.3.8.7). Catalysed by acyl-CoA oxidase: ACOX3, ACOX1; acyl-CoA dehydrogenase: ACADM.
Step 22: trans-Hex-2-enoyl-CoA <=> (S)-Hydroxyhexanoyl-CoA. (S)-Hydroxyhexanoyl-CoA <=> trans-Hex-2-enoyl-CoA + H2O (R04749, EC 4.2.1.17). Catalysed by enoyl-CoA hydratase: ECHS1; enoyl-CoA hydratase / 3-hydroxyacyl-CoA dehydrogenase / 3,2-trans-enoyl-CoA isomerase: EHHADH; enoyl-CoA hydratase / long-chain 3-hydroxyacyl-CoA dehydrogenase: HADHA.
Step 23: (S)-Hydroxyhexanoyl-CoA <=> 3-Oxohexanoyl-CoA. (S)-Hydroxyhexanoyl-CoA + NAD+ <=> 3-Oxohexanoyl-CoA + NADH + H+ (R04748, EC 1.1.1.211, 1.1.1.35). Catalysed by enoyl-CoA hydratase / 3-hydroxyacyl-CoA dehydrogenase / 3,2-trans-enoyl-CoA isomerase: EHHADH; enoyl-CoA hydratase / long-chain 3-hydroxyacyl-CoA dehydrogenase: HADHA.
Step 24: 3-Oxohexanoyl-CoA <=> Butanoyl-CoA + Acetyl-CoA. Acetyl-CoA + Butanoyl-CoA <=> CoA + 3-Oxohexanoyl-CoA (R01177, EC 2.3.1.16). Catalysed by acetyl-CoA acyltransferase 2: ACAA2.
Step 25: Butanoyl-CoA <=> Crotonoyl-CoA. Butanoyl-CoA + FAD <=> FADH2 + Crotonoyl-CoA (R01175, EC 1.3.3.6, 1.3.8.7). Catalysed by acyl-CoA oxidase: ACOX3, ACOX1; acyl-CoA dehydrogenase: ACADM.
Step 26: Crotonoyl-CoA <=> (S)-3-Hydroxybutanoyl-CoA. (S)-3-Hydroxybutanoyl-CoA <=> Crotonoyl-CoA + H2O (R03026, EC 4.2.1.17). Catalysed by enoyl-CoA hydratase: ECHS1; enoyl-CoA hydratase / 3-hydroxyacyl-CoA dehydrogenase / 3,2-trans-enoyl-CoA isomerase: EHHADH; enoyl-CoA hydratase / long-chain 3-hydroxyacyl-CoA dehydrogenase: HADHA.
Step 27: (S)-3-Hydroxybutanoyl-CoA <=> Acetoacetyl-CoA. (S)-3-Hydroxybutanoyl-CoA + NAD+ <=> Acetoacetyl-CoA + NADH + H+ (R01975, EC 1.1.1.35). Catalysed by enoyl-CoA hydratase / 3-hydroxyacyl-CoA dehydrogenase / 3,2-trans-enoyl-CoA isomerase: EHHADH.
Step 28: Acetoacetyl-CoA <=> Acetyl-CoA. 2 Acetyl-CoA <=> CoA + Acetoacetyl-CoA (R00238, EC 2.3.1.16). Catalysed by acetyl-CoA acyltransferase 2: ACAA2.

Reaction sequence 3 (genes listed for only part of it)
Step 1: 5-Phospho-alpha-D-ribose 1-diphosphate + L-Glutamine <=> 5-Phosphoribosylamine. Reaction R01072.
Step 2: 5-Phosphoribosylamine <=> 5'-Phosphoribosylglycinamide. ATP + 5-Phosphoribosylamine + Glycine <=> ADP + Orthophosphate + 5'-Phosphoribosylglycinamide (R04144, EC 6.3.4.13). Catalysed by phosphoribosylamine--glycine ligase / phosphoribosylglycinamide formyltransferase / phosphoribosylformylglycinamidine cyclo-ligase: GART (307053552).
Step 3: 5'-Phosphoribosylglycinamide <=> 5'-Phosphoribosyl-N-formylglycinamide. 10-Formyltetrahydrofolate + 5'-Phosphoribosylglycinamide <=> Tetrahydrofolate + 5'-Phosphoribosyl-N-formylglycinamide (R04325, EC 2.1.2.2). Catalysed by phosphoribosylamine--glycine ligase / phosphoribosylglycinamide formyltransferase / phosphoribosylformylglycinamidine cyclo-ligase: GART.
Step 4: 5'-Phosphoribosyl-N-formylglycinamide <=> 2-(Formamido)-N1-(5'-phosphoribosyl)acetamidine. ATP + 5'-Phosphoribosyl-N-formylglycinamide + L-Glutamine + H2O <=> ADP + Orthophosphate + 2-(Formamido)-N1-(5'-phosphoribosyl)acetamidine + L-Glutamate (R04463, EC 6.3.5.3). Catalysed by phosphoribosylformylglycinamidine synthase: PFAS (307067308).
Step 5: 2-(Formamido)-N1-(5'-phosphoribosyl)acetamidine <=> Aminoimidazole ribotide. ATP + 2-(Formamido)-N1-(5'-phosphoribosyl)acetamidine <=> ADP + Orthophosphate + Aminoimidazole ribotide (R04208, EC 6.3.3.1). Catalysed by phosphoribosylamine--glycine ligase / phosphoribosylglycinamide formyltransferase / phosphoribosylformylglycinamidine cyclo-ligase: GART.
Step 6: Aminoimidazole ribotide <=> 5-Carboxyamino-1-(5-phospho-D-ribosyl)imidazole. Reaction R07404.
Step 7: 5-Carboxyamino-1-(5-phospho-D-ribosyl)imidazole <=> 1-(5-Phospho-D-ribosyl)-5-amino-4-imidazolecarboxylate. Reaction R07405.
Step 8: 1-(5-Phospho-D-ribosyl)-5-amino-4-imidazolecarboxylate <=> 1-(5'-Phosphoribosyl)-5-amino-4-(N-succinocarboxamide)-imidazole. Reaction R04591.
Step 9: 1-(5'-Phosphoribosyl)-5-amino-4-(N-succinocarboxamide)-imidazole <=> 1-(5'-Phosphoribosyl)-5-amino-4-imidazolecarboxamide. Reaction R04559.
Step 10: 1-(5'-Phosphoribosyl)-5-amino-4-imidazolecarboxamide <=> 1-(5'-Phosphoribosyl)-5-formamido-4-imidazolecarboxamide. 10-Formyltetrahydrofolate + 1-(5'-Phosphoribosyl)-5-amino-4-imidazolecarboxamide <=> Tetrahydrofolate + 1-(5'-Phosphoribosyl)-5-formamido-4-imidazolecarboxamide (R04560, EC 2.1.2.3). Catalysed by phosphoribosylaminoimidazolecarboxamide formyltransferase / IMP cyclohydrolase: ATIC (307056992).
Step 11: 1-(5'-Phosphoribosyl)-5-formamido-4-imidazolecarboxamide <=> IMP. IMP + H2O <=> 1-(5'-Phosphoribosyl)-5-formamido-4-imidazolecarboxamide (R01127, EC 3.5.4.10). Catalysed by phosphoribosylaminoimidazolecarboxamide formyltransferase / IMP cyclohydrolase: ATIC.

Reaction sequence 4
Step 1: 2-Oxoglutarate + Enzyme N6-(lipoyl)lysine => [Dihydrolipoyllysine-residue succinyltransferase] S-succinyldihydrolipoyllysine. 2-Oxoglutarate + Thiamin diphosphate <=> 3-Carboxy-1-hydroxypropyl-ThPP + CO2 (R00621, EC 1.2.4.2). Catalysed by 2-oxoglutarate dehydrogenase E1 component: OGDHL (307053088), OGDH (307057706). Then: 3-Carboxy-1-hydroxypropyl-ThPP + Enzyme N6-(lipoyl)lysine <=> [Dihydrolipoyllysine-residue succinyltransferase] S-succinyldihydrolipoyllysine + Thiamin diphosphate (R03316, EC 1.2.4.2). Catalysed by 2-oxoglutarate dehydrogenase E1 component: OGDHL, OGDH. Alternatively: 2-Oxoglutarate + Enzyme N6-(lipoyl)lysine <=> [Dihydrolipoyllysine-residue succinyltransferase] S-succinyldihydrolipoyllysine + CO2 (R01700, EC 1.2.4.2). Catalysed by 2-oxoglutarate dehydrogenase E1 component: OGDHL, OGDH.
Step 2: [Dihydrolipoyllysine-residue succinyltransferase] S-succinyldihydrolipoyllysine => Succinyl-CoA + Enzyme N6-(dihydrolipoyl)lysine. Succinyl-CoA + Enzyme N6-(dihydrolipoyl)lysine <=> CoA + [Dihydrolipoyllysine-residue succinyltransferase] S-succinyldihydrolipoyllysine (R02570, EC 2.3.1.61). Catalysed by 2-oxoglutarate dehydrogenase E2 component (dihydrolipoamide succinyltransferase): DLST (307050476).
Step 3: Enzyme N6-(dihydrolipoyl)lysine <=> Enzyme N6-(lipoyl)lysine. Enzyme N6-(dihydrolipoyl)lysine + NAD+ <=> Enzyme N6-(lipoyl)lysine + NADH + H+ (R07618, EC 1.8.1.4). Catalysed by dihydrolipoyl dehydrogenase: LOC307049293 (307049293), LOC307057455 (307057455), DLD (307057827).
Step 4: Succinyl-CoA <=> Succinate. GTP + Succinate + CoA <=> GDP + Orthophosphate + Succinyl-CoA (R00432, EC 6.2.1.4). Catalysed by succinyl-CoA synthetase alpha subunit: SUCLG1 (307064842); succinyl-CoA synthetase beta subunit: SUCLG2 (307059504), SUCLA2 (307064870). Alternatively: ITP + Succinate + CoA <=> IDP + Orthophosphate + Succinyl-CoA (R00727, EC 6.2.1.4). Catalysed by succinyl-CoA synthetase alpha subunit: SUCLG1; succinyl-CoA synthetase beta subunit: SUCLG2, SUCLA2.
Step 5: Succinate <=> Fumarate. Quinone + Succinate <=> Hydroquinone + Fumarate (R02164, EC 1.3.5.1). Catalysed by succinate dehydrogenase (ubiquinone) cytochrome b560 subunit: LOC307050199 (307050199).
Step 6: Fumarate <=> (S)-Malate. (S)-Malate <=> Fumarate + H2O (R01082, EC 4.2.1.2). Catalysed by fumarate hydratase, class II: FH (307069531).
Step 7: (S)-Malate <=> Oxaloacetate. (S)-Malate + NAD+ <=> Oxaloacetate + NADH + H+ (R00342, EC 1.1.1.37). Catalysed by malate dehydrogenase: MDH2 (307063203).

Reaction sequence 5
Step 1: L-Tyrosine <=> 3-Iodo-L-tyrosine. Hydroiodic acid + 3-Iodo-L-tyrosine <=> Iodine + L-Tyrosine (R03539, EC 1.11.1.8). Catalysed by thyroid peroxidase: TPO (307064264).
Step 2: 3-Iodo-L-tyrosine <=> 3,5-Diiodo-L-tyrosine. Hydroiodic acid + 3,5-Diiodo-L-tyrosine <=> 3-Iodo-L-tyrosine + Iodine (R03973, EC 1.11.1.8). Catalysed by thyroid peroxidase: TPO.
Step 3: 3,5-Diiodo-L-tyrosine <=> Triiodothyronine. 3-Iodo-L-tyrosine + 3,5-Diiodo-L-tyrosine + Hydrogen peroxide <=> Triiodothyronine + Dehydroalanine + 2 H2O (R03953, EC 1.11.1.8). Catalysed by thyroid peroxidase: TPO.
Step 4: From the product of step 2: 3,5-Diiodo-L-tyrosine <=> Thyroxine. 2 3,5-Diiodo-L-tyrosine + Hydrogen peroxide <=> Thyroxine + Dehydroalanine + 2 H2O (R03208, EC 1.11.1.8). Catalysed by thyroid peroxidase: TPO.

Reaction sequence 6
Step 1: 1-Phosphatidyl-D-myo-inositol <=> 1-Phosphatidyl-1D-myo-inositol 4-phosphate. ATP + 1-Phosphatidyl-D-myo-inositol <=> ADP + 1-Phosphatidyl-1D-myo-inositol 4-phosphate (R03361, EC 2.7.1.67). Catalysed by phosphatidylinositol 4-kinase B: PI4KB (307047850).
Step 2: 1-Phosphatidyl-1D-myo-inositol 4-phosphate <=> 1-Phosphatidyl-D-myo-inositol 4,5-bisphosphate. ATP + 1-Phosphatidyl-1D-myo-inositol 4-phosphate <=> ADP + 1-Phosphatidyl-D-myo-inositol 4,5-bisphosphate (R03469, EC 2.7.1.68). Catalysed by 1-phosphatidylinositol-4-phosphate 5-kinase: PIP5K1A (307048270), PIP5K1C (307051422), PIP5K1B (307054838).
Step 3: 1-Phosphatidyl-D-myo-inositol 4,5-bisphosphate <=> D-myo-Inositol 1,4,5-trisphosphate. 1-Phosphatidyl-D-myo-inositol 4,5-bisphosphate + H2O <=> D-myo-Inositol 1,4,5-trisphosphate + 1,2-Diacyl-sn-glycerol (R03435, EC 3.1.4.11). Catalysed by phosphatidylinositol phospholipase C, gamma-1: PLCG1 (307063350); phosphatidylinositol phospholipase C, delta: PLCD4 (307057171), PLCD1 (307059040), PLCD3 (307067625); phosphatidylinositol phospholipase C, beta: PLCB2 (307050962), PLCB3 (307055237), PLCB4 (307062913), PLCB1 (307063807); phosphatidylinositol phospholipase C, gamma-2: PLCG2 (307067026); phosphatidylinositol phospholipase C, eta: PLCH2 (307049118), PLCH1 (307053537).
Step 4: D-myo-Inositol 1,4,5-trisphosphate <=> 1D-myo-Inositol 1,3,4,5-tetrakisphosphate. ATP + D-myo-Inositol 1,4,5-trisphosphate <=> ADP + 1D-myo-Inositol 1,3,4,5-tetrakisphosphate (R03433, EC 2.7.1.127). Catalysed by 1D-myo-inositol-triphosphate 3-kinase: ITPKB (307048404), ITPKA (307050143), ITPKC (307067044).

Reaction sequence 7
Step 1: 1D-myo-Inositol 1,3,4-trisphosphate <=> 1D-myo-Inositol 1,3,4,6-tetrakisphosphate. ATP + 1D-myo-Inositol 1,3,4-trisphosphate <=> ADP + 1D-myo-Inositol 1,3,4,6-tetrakisphosphate (R03429, EC 2.7.1.159). Catalysed by inositol-1,3,4-trisphosphate 5/6-kinase / inositol-tetrakisphosphate 1-kinase: ITPK1 (307050033).
Step 2: 1D-myo-Inositol 1,3,4,6-tetrakisphosphate <=> 1D-myo-Inositol 1,3,4,5,6-pentakisphosphate. ATP + 1D-myo-Inositol 1,3,4,6-tetrakisphosphate <=> ADP + 1D-myo-Inositol 1,3,4,5,6-pentakisphosphate (R03478, EC 2.7.1.140). Catalysed by inositol-polyphosphate multikinase: IPMK (307062732).
Step 3: 1D-myo-Inositol 1,3,4,5,6-pentakisphosphate <=> Phytic acid. Phytic acid + ADP <=> 1D-myo-Inositol 1,3,4,5,6-pentakisphosphate + ATP (R05202, EC 2.7.1.158). Catalysed by inositol-pentakisphosphate 2-kinase: IPPK (307054497).

Reaction sequence 8
Step 1: L-Arginine <=> Guanidinoacetate. L-Arginine + Glycine <=> L-Ornithine + Guanidinoacetate (R00565, EC 2.1.4.1). Catalysed by glycine amidinotransferase: GATM (307049859).
Step 2: Guanidinoacetate <=> Creatine. S-Adenosyl-L-methionine + Guanidinoacetate <=> S-Adenosyl-L-homocysteine + Creatine (R01883, EC 2.1.1.2). Catalysed by guanidinoacetate N-methyltransferase: GAMT (307052442).
Step 3: Creatine <=> Phosphocreatine. ATP + Creatine <=> ADP + Phosphocreatine (R01881, EC 2.7.3.2). Catalysed by creatine kinase: CKB (307049700), CKMT2 (307051782).
Step 4: Phosphocreatine <=> Creatinine. Phosphocreatine <=> Creatinine + Orthophosphate (R07420). Non-enzymatic.

Reaction sequence 9
Step 1: Triacylglycerol <=> 1,2-Diacyl-sn-glycerol. Triacylglycerol + H2O <=> 1,2-Diacyl-sn-glycerol + Fatty acid (R02250, EC 3.1.1.3). Catalysed by pancreatic triacylglycerol lipase: LOC307048006 (307048006); pancreatic lipase-related protein 1: LOC307048154 (307048154); pancreatic lipase-related protein 2: LOC307048089 (307048089); patatin-like phospholipase domain-containing protein 2: PNPLA2 (307056117); endothelial lipase: LIPG (307061783).
Step 2: 1,2-Diacyl-sn-glycerol <=> 1-Acylglycerol. 1,2-Diacyl-sn-glycerol + H2O <=> 1-Acylglycerol + Fatty acid (R02687, EC 3.1.1.3). Catalysed by pancreatic triacylglycerol lipase: LOC307048006; pancreatic lipase-related protein 1: LOC307048154; pancreatic lipase-related protein 2: LOC307048089; patatin-like phospholipase domain-containing protein 2: PNPLA2; endothelial lipase: LIPG.
Step 3: 1-Acylglycerol <=> Glycerol. 1-Acylglycerol + H2O <=> Glycerol + Fatty acid (R01351, EC 3.1.1.23). Catalysed by abhydrolase domain-containing protein 16A: ABHD16A (307059221).

Reaction sequence 10 (genes listed for only part of it)
Step 1: IMP <=> N6-(1,2-Dicarboxyethyl)-AMP. GTP + IMP + L-Aspartate <=> GDP + Orthophosphate + N6-(1,2-Dicarboxyethyl)-AMP (R01135, EC 6.3.4.4). Catalysed by adenylosuccinate synthase: ADSS2 (307047992), ADSS1 (307050359).
Step 2: N6-(1,2-Dicarboxyethyl)-AMP <=> AMP. Reaction R01083.
Step 3: AMP <=> ADP. ATP + AMP <=> 2 ADP (R00127, EC 2.7.4.3). Catalysed by adenylate kinase: AK6 (307052797).
Step 4: ADP <=> ATP. Reaction R00331.

Reaction sequence 11 (genes listed for only part of it)
Step 1: (Gal)2 (GlcA)1 (Xyl)1 (Ser)1 <=> (Gal)2 (GalNAc)1 (GlcA)1 (Xyl)1 (Ser)1. Reaction R05929.
Step 2: (Gal)2 (GalNAc)1 (GlcA)1 (Xyl)1 (Ser)1 <=> (Gal)2 (GalNAc)1 (GlcA)2 (Xyl)1 (Ser)1. UDP-D-glucuronate + G00158 <=> UDP + G00159 (R05931, EC 2.4.1.226). Catalysed by chondroitin polymerizing factor: CHPF (307057599).
Step 3: (Gal)2 (GalNAc)1 (GlcA)2 (Xyl)1 (Ser)1 <=> (Gal)2 (GalNAc)2 (GlcA)2 (Xyl)1 (Ser)1. UDP-N-acetyl-D-galactosamine + G00159 <=> UDP + G00160 (R05932, EC 2.4.1.175). Catalysed by chondroitin polymerizing factor: CHPF.

Reaction sequence 12 (genes listed for only part of it)
Step 1: Choline <=> Choline phosphate. ATP + Choline <=> ADP + Choline phosphate (R01021, EC 2.7.1.32). Catalysed by choline/ethanolamine kinase: CHKA (307056334), CHKB (307060320).
Step 2: Choline phosphate <=> CDP-choline. CTP + Choline phosphate <=> Diphosphate + CDP-choline (R01890, EC 2.7.7.15). Catalysed by choline-phosphate cytidylyltransferase: PCYT1A (307053258), PCYT1B (307069937).
Step 3: CDP-choline <=> Phosphatidylcholine. Reaction R01321.

Reaction sequence 13 (genes listed for only part of it)
Step 1: Ethanolamine <=> Ethanolamine phosphate. ATP + Ethanolamine <=> ADP + Ethanolamine phosphate (R01468, EC 2.7.1.82). Catalysed by choline/ethanolamine kinase: CHKA, CHKB.
Step 2: Ethanolamine phosphate <=> CDP-ethanolamine. CTP + Ethanolamine phosphate <=> Diphosphate + CDP-ethanolamine (R02038, EC 2.7.7.14). Catalysed by ethanolamine-phosphate cytidylyltransferase: PCYT2 (307067347).
Step 3: CDP-ethanolamine <=> Phosphatidylethanolamine. Reaction R02057.

Reaction sequence 14 (genes listed for only part of it)
Step 1: Betaine <=> N,N-Dimethylglycine. Betaine + L-Homocysteine <=> N,N-Dimethylglycine + L-Methionine (R02821, EC 2.1.1.5). Catalysed by betaine-homocysteine S-methyltransferase: LOC307052581 (307052581).
Step 2: N,N-Dimethylglycine <=> Sarcosine. Reaction R01565.
Step 3: Sarcosine <=> Glycine. Sarcosine + Tetrahydrofolate + Electron-transferring flavoprotein <=> Glycine + 5,10-Methylenetetrahydrofolate + Reduced electron-transferring flavoprotein (R00611, EC 1.5.8.3). Catalysed by sarcosine dehydrogenase: SARDH (307054154).

Reaction sequence 15 (genes listed for only part of it)
Step 1: C22970 <=> C22971. Reaction R13398.
Step 2: C22971 <=> C22963. C22971 + H2O <=> C22963 + Ethanolamine phosphate (R13399, EC 3.1.-.-). Catalysed by ethanolamine phosphate phosphodiesterase: MPPE1 (307061822).
Step 3: C22963 <=> C22964. C22963 + H2O <=> C22964 + Unsaturated fatty acid (R13394, EC 3.1.1.-). Catalysed by post-GPI attachment to proteins factor 3: PGAP3 (307067175).
Step 4: C22964 <=> C22965. Reaction R13396.

Reaction sequence 16 (genes listed for only part of it)
Step 1: D-Mannose <=> D-Mannose 6-phosphate. ATP + D-Mannose <=> ADP + D-Mannose 6-phosphate (R01326, EC 2.7.1.1). Catalysed by hexokinase: HK3 (307051896), HK1 (307058749), HKDC1 (307058764), HK2 (307064279).
Step 2: D-Mannose 6-phosphate <=> D-Mannose 1-phosphate (R01818, EC 5.4.2.8). Catalysed by phosphomannomutase: PMM1 (307060003), PMM2 (307063902).
Step 3: D-Mannose 1-phosphate <=> GDP-mannose. Reaction R00885.

Reaction sequence 17 (genes listed for only part of it)
Step 1: Dolichyl phosphate <=> N-Acetyl-D-glucosaminyldiphosphodolichol. Reaction R05969.
Step 2: N-Acetyl-D-glucosaminyldiphosphodolichol <=> N,N'-Chitobiosyldiphosphodolichol. UDP-N-acetyl-D-glucosamine + N-Acetyl-D-glucosaminyldiphosphodolichol <=> UDP + N,N'-Chitobiosyldiphosphodolichol (R05970, EC 2.4.1.141). Catalysed by beta-1,4-N-acetylglucosaminyltransferase: LOC307069177 (307069177), LOC307069773 (307069773); beta-1,4-N-acetylglucosaminyltransferase: ALG14 (307048656).
Step 3: N,N'-Chitobiosyldiphosphodolichol <=> (GlcNAc)2 (Man)1 (PP-Dol)1. GDP-D-mannose + N,N'-Chitobiosyldiphosphodolichol <=> GDP + G00003 (R05972, EC 2.4.1.142). Catalysed by beta-1,4-mannosyltransferase: ALG1 (307062708).
Step 4: (GlcNAc)2 (Man)1 (PP-Dol)1 <=> (GlcNAc)2 (Man)2 (PP-Dol)1. GDP-D-mannose + G00003 <=> GDP + G00004 (R05973, EC 2.4.1.132). Catalysed by alpha-1,3/alpha-1,6-mannosyltransferase: ALG2 (307055138).
Step 5: (GlcNAc)2 (Man)2 (PP-Dol)1 <=> (GlcNAc)2 (Man)3 (PP-Dol)1. GDP-D-mannose + G00004 <=> GDP + G00005 (R06238, EC 2.4.1.257). Catalysed by alpha-1,3/alpha-1,6-mannosyltransferase: ALG2.
Step 6: (GlcNAc)2 (Man)3 (PP-Dol)1 <=> (GlcNAc)2 (Man)4 (PP-Dol)1. G00005 + GDP-D-mannose <=> G10526 + GDP (R06127, EC 2.4.1.131). Catalysed by alpha-1,2-mannosyltransferase: ALG11 (307064874).
Step 7: (GlcNAc)2 (Man)4 (PP-Dol)1 <=> (GlcNAc)2 (Man)5 (PP-Dol)1. G10526 + GDP-D-mannose <=> G00006 + GDP (R06128, EC 2.4.1.131). Catalysed by alpha-1,2-mannosyltransferase: ALG11.
Step 8: (GlcNAc)2 (Man)5 (PP-Dol)1 <=> (GlcNAc)2 (Man)6 (PP-Dol)1. Reaction R06258.
Step 9: (GlcNAc)2 (Man)6 (PP-Dol)1 <=> (GlcNAc)2 (Man)7 (PP-Dol)1. Dolichyl phosphate D-mannose + G10595 <=> Dolichyl phosphate + G10596 (R06259, EC 2.4.1.259). Catalysed by alpha-1,2-mannosyltransferase: ALG9 (307056176).
Step 10: (GlcNAc)2 (Man)7 (PP-Dol)1 <=> (GlcNAc)2 (Man)8 (PP-Dol)1. Dolichyl phosphate D-mannose + G10596 <=> Dolichyl phosphate + G10597 (R06260, EC 2.4.1.260). Catalysed by alpha-1,6-mannosyltransferase: ALG12 (307060162).
Step 11: (GlcNAc)2 (Man)8 (PP-Dol)1 <=> (GlcNAc)2 (Man)9 (PP-Dol)1. Dolichyl phosphate D-mannose + G10597 <=> Dolichyl phosphate + G00007 (R06261, EC 2.4.1.261). Catalysed by alpha-1,2-mannosyltransferase: ALG9.
Step 12: From the substrate of step 1: Dolichyl phosphate <=> Dolichyl beta-D-glucosyl phosphate. UDP-glucose + Dolichyl phosphate <=> UDP + Dolichyl beta-D-glucosyl phosphate (R01005, EC 2.4.1.117). Catalysed by dolichyl-phosphate beta-glucosyltransferase: ALG5 (307064875).
Step 13: Dolichyl beta-D-glucosyl phosphate + (GlcNAc)2 (Man)9 (PP-Dol)1 <=> (Glc)1 (GlcNAc)2 (Man)9 (PP-Dol)1. Dolichyl D-glucosyl phosphate + G00007 <=> Dolichyl phosphate + G10598 (R06262, EC 2.4.1.267). Catalysed by alpha-1,3-glucosyltransferase: ALG6 (307048376).
Step 14: (Glc)1 (GlcNAc)2 (Man)9 (PP-Dol)1 <=> (Glc)2 (GlcNAc)2 (Man)9 (PP-Dol)1. Dolichyl D-glucosyl phosphate + G10598 <=> Dolichyl phosphate + G10599 (R06263, EC 2.4.1.265). Catalysed by alpha-1,3-glucosyltransferase: ALG8 (307056657).
Step 15: (Glc)2 (GlcNAc)2 (Man)9 (PP-Dol)1 <=> (Glc)3 (GlcNAc)2 (Man)9 (PP-Dol)1. Dolichyl D-glucosyl phosphate + G10599 <=> Dolichyl phosphate + G00008 (R06264, EC 2.4.1.256). Catalysed by alpha-1,2-glucosyltransferase: ALG10 (307060240).

Reaction sequence 18 (genes listed for only part of it)
Step 1: Acetyl-CoA + Oxaloacetate <=> Citrate. Reaction R00351.
Step 2: Citrate <=> Isocitrate. Citrate <=> cis-Aconitate + H2O (R01325, EC 4.2.1.3). Catalysed by aconitate hydratase: ACO1 (307054125), ACO2 (307060980). Then: Isocitrate <=> cis-Aconitate + H2O (R01900, EC 4.2.1.3). Catalysed by aconitate hydratase: ACO1, ACO2. Alternatively: Citrate <=> Isocitrate (R01324, EC 4.2.1.3). Catalysed by aconitate hydratase: ACO1, ACO2.
Step 3: Isocitrate <=> 2-Oxoglutarate. Isocitrate + NAD+ <=> 2-Oxoglutarate + CO2 + NADH + H+ (R00709, EC 1.1.1.41). Catalysed by isocitrate dehydrogenase (NAD+): IDH3A (307050619), IDH3B (307063479), IDH3G (307069482).
Step 4: 2-Oxoglutarate + Enzyme N6-(lipoyl)lysine => [Dihydrolipoyllysine-residue succinyltransferase] S-succinyldihydrolipoyllysine. Reaction R00621 (OGDHL, OGDH), as in step 1 of reaction sequence 4. Then: Reaction R03316 (OGDHL, OGDH), as in step 1 of reaction sequence 4. Alternatively: Reaction R01700 (OGDHL, OGDH), as in step 1 of reaction sequence 4.
Step 5: [Dihydrolipoyllysine-residue succinyltransferase] S-succinyldihydrolipoyllysine => Succinyl-CoA + Enzyme N6-(dihydrolipoyl)lysine. Reaction R02570 (DLST), as in step 2 of reaction sequence 4.
Step 6: Enzyme N6-(dihydrolipoyl)lysine <=> Enzyme N6-(lipoyl)lysine. Reaction R07618 (LOC307049293, LOC307057455, DLD), as in step 3 of reaction sequence 4.

The pathway described above: Metabolic pathways - Hyperoodon ampullatus (northern bottlenose whale)
KEGG pathway hamp01100
Class: Pathway map
